A KEGG organism pathway
Organism: Yersinia pseudotuberculosis IP 32953 (serotype 1) (Prokaryotes > Bacteria > Enterobacteria > Yersinia)
Genes are placed on KEGG's reference pathway by orthology. The organism may not use every step.

Genes
- BZ17_1553: hsp90 family protein [K04079]
- BZ17_1423: tRNA-Met [K14230]
- BZ17_1427: tRNA-Met [K14230]
- BZ17_2086: tRNA-Met [K14230]
- BZ17_3189: tRNA-Met [K14230]
- BZ17_3596: tRNA-Met [K14230]
- BZ17_3597: tRNA-Met [K14230]
- BZ17_3598: tRNA-Met [K14230]
- dnaK (BZ17_1945): chaperone protein DnaK [K04043]
- groL (BZ17_2164): chaperonin GroL [K04077; EC 5.6.1.7]

Name of this pathway: Integrated stress response (ISR) signaling pathway - Yersinia pseudotuberculosis IP 32953 (serotype 1)
KEGG pathway ypo04156
Class: Cellular Processes > Cell growth and death
